293387.0 (lanl/friendlyNets): Folate biosynthesis
Organism: Bacillus altitudinis
16 reactions and 17 genes.
The model file names no subsystems; reactions are grouped by the subsystem or pathway that their identifiers have in BiGG, VMH, KEGG or MetaCyc, so a group may be only a fragment of its pathway.

1. 5,6,7,8-tetrahydrobiopterin:NAD+ oxidoreductase, EC 1.5.1.34, 1.6.99.7
   Dihydrobiopterin + NADH + H+ <-> Tetrahydrobiopterin + NAD  (cytosol)
   Genes: WP_048002343.1 or WP_017358636.1 or ID12_RS02070 [WP_008348217.1]

2. 5,6,7,8-tetrahydrobiopterin:NADP+ oxidoreductase, EC 1.5.1.34
   NADPH + H+ + Dihydrobiopterin <-> NADP + Tetrahydrobiopterin  (cytosol)
   Genes: WP_048002343.1 or WP_017358636.1 or ID12_RS02070 [WP_008348217.1]

3. chorismate:L-glutamine aminotransferase, EC 2.6.1.85
   L-Glutamine + Chorismate <-> L-Glutamate + ADC  (cytosol)
   Genes: WP_270110025.1 or WP_007496162.1

4. 7,8-dihydropteroate:L-glutamate ligase (ADP-forming), EC 6.3.2.12, 6.3.2.17
   ATP + L-Glutamate + Dihydropteroate -> ADP + Phosphate + H+ + Dihydrofolate  (cytosol)
   Genes: WP_270112123.1 and WP_270112123.1

5. Tetrahydrofolate:L-glutamate gamma-ligase (ADP-forming), EC 6.3.2.17
   ATP + L-Glutamate + Tetrahydrofolate -> THF-L-glutamate + ADP + Phosphate + H+  (cytosol)
   Genes: WP_270112123.1

6. 4-amino-4-deoxychorismate pyruvate-lyase, EC 4.1.3.38
   ADC -> Pyruvate + H+ + ABEE  (cytosol)
   Genes: WP_270110021.1

7. 2-amino-4-hydroxy-6-hydroxymethyl-7,8-dihydropteridine-diphosphate:4-aminobenzoate 2-amino-4-hydroxydihydropteridine-6-methenyltransferase, EC 2.5.1.15
   ABEE + 2-Amino-4-hydroxy-6-hydroxymethyl-7-8-dihydropteridinediphosphate -> PPi + H+ + Dihydropteroate  (cytosol)
   Genes: WP_270110019.1 or WP_007496156.1

8. 2-amino-4-hydroxy-6-hydroxymethyl-7,8-dihydropteridine:4-aminobenzoate 2-amino-4-hydroxydihydropteridine-6-methenyltransferase, EC 2.5.1.15
   ABEE + 6-hydroxymethyl dihydropterin <-> H2O + Dihydropteroate  (cytosol)
   Genes: WP_270110019.1 or WP_007496156.1

9. GTP 8,9-hydrolase, EC 3.5.4.16
   H2O + GTP -> Formamidopyrimidine nucleoside triphosphate  (cytosol)
   Genes: folE [WP_003215789.1] or WP_270109058.1

10. formamidopyrimidine nucleoside triphosphate amidohydrolase, EC 3.5.4.16
   Formamidopyrimidine nucleoside triphosphate + H2O <-> 2,5-Diaminopyrimidine nucleoside triphosphate + Formate + H+  (cytosol)
   Genes: folE [WP_003215789.1] or WP_270109058.1

11. 2,5-Diaminopyrimidine nucleoside triphosphate mutase, EC 3.5.4.16
   2,5-Diaminopyrimidine nucleoside triphosphate <-> 2,5-Diamino-6-(5'-triphosphoryl-3',4'-trihydroxy-2'-oxopentyl)- amino-4-oxopyrimidine  (cytosol)
   Genes: ade [WP_050827229.1] or WP_270109153.1 or folE [WP_003215789.1] or WP_270109058.1

12. 2-Amino-4-hydroxy-6-(erythro-1,2,3-trihydroxypropyl) dihydropteridine triphosphate hydrolase, EC 3.5.4.16
   2,5-Diamino-6-(5'-triphosphoryl-3',4'-trihydroxy-2'-oxopentyl)- amino-4-oxopyrimidine -> 7,8-Dihydroneopterin 3'-triphosphate + H2O  (cytosol)
   Genes: folE [WP_003215789.1] or WP_270109058.1 or WP_108611176.1

13. 2-Amino-4-hydroxy-6-(erythro-1,2,3-trihydroxypropyl) dihydropteridine triphosphate phosphohydrolase (alkaline optimum), EC 3.1.3.1
   3 H2O + 7,8-Dihydroneopterin 3'-triphosphate -> 3 Phosphate + 3 H+ + Dihydroneopterin  (cytosol)
   Genes: WP_270108769.1

14. 2-amino-4-hydroxy-6-(D-erythro-1,2,3-trihydroxypropyl)-7,8-dihydropteridine glycolaldehyde-lyase, EC 4.1.2.25
   Dihydroneopterin <-> Glycolaldehyde + 6-hydroxymethyl dihydropterin  (cytosol)
   Genes: WP_024719372.1

15. ATP:2-amino-4-hydroxy-6-hydroxymethyl-7,8-dihydropteridine 6'-pyrophosphotransferase, EC 2.7.6.3
   ATP + 6-hydroxymethyl dihydropterin -> AMP + H+ + 2-Amino-4-hydroxy-6-hydroxymethyl-7-8-dihydropteridinediphosphate  (cytosol)
   Genes: WP_007496156.1

16. 7-aminomethyl-7-carbaguanine:NADP+ oxidoreductase, EC 1.7.1.13
   Base Q + 2 NADP <-> 7-Cyano-7-deazaguanine + 2 NADPH + 3 H+  (cytosol)
   Genes: queF [WP_003211403.1]